One subsystem of SRR9274568.asm1 (Gibbons-Lab/2021_microbiome_course_data), a genome-scale metabolic model of an organism or community that the file does not name: 36 reactions and 34 genes.
The model file names no subsystems; reactions are grouped by the subsystem or pathway that their identifiers have in BiGG, VMH, KEGG or MetaCyc, so a group may be only a fragment of its pathway.

- ATP [cytosol] + Copper [cytosol] + H2O [cytosol] => ADP [cytosol] + Copper [periplasm] + H+ [cytosol] + Phosphate [cytosol]. Copper (Cu+2) ABC transporter (periplasm) (EC 3.6.3.4), encoded by k141_25_62 or k141_31_13. Rhea 10376, 10377; MetaNetX MNXR96950.
- ATP [cytosol] + Fe2+ [periplasm] + H2O [cytosol] => ADP [cytosol] + Fe2+ [cytosol] + H+ [cytosol] + Phosphate [cytosol]. Iron (II) transport via ABC system (periplasm), encoded by k141_25_642 or (k141_12_58 and k141_12_59). MetaNetX MNXR99504.
- Fe2+ [periplasm] + H+ [periplasm] => Fe2+ [cytosol] + H+ [cytosol]. Iron (II) transport in via proton symport (periplasm), encoded by k141_15_7. Rhea 29579, 29580; MetaNetX MNXR99501.
- ATP [cytosol] + Fe-enterobactin [periplasm] + H2O [cytosol] => ADP [cytosol] + Fe-enterobactin [cytosol] + H+ [cytosol] + Phosphate [cytosol]. Fe-enterobactin transport via ABC system (periplasm) (EC 3.6.3.34), no gene assigned. MetaNetX MNXR99546.
- 2 Fe-enterobactin + NADPH => 2 Enterochelin + 2 Fe2+ + H+ + NADP+ in the cytosol. Fe-enterobactin reduction via nadph, no gene assigned.
- Enterochelin [periplasm] + H+ [periplasm] => Enterochelin [extracellular space] + H+ [cytosol]. Enterochelin transport (secretion periplasm), no gene assigned. MetaNetX MNXR99548.
- 4 Fe2+ + 4 H+ + O2 => 4 Iron (Fe3+) + 2 H2O in the periplasm. Ferroxidase (EC 1.16.3.1), no gene assigned. Rhea 11148, 11149; KEGG R00078; MetaNetX MNXR99561.
- ATP [cytosol] + Iron (Fe3+) [periplasm] + H2O [cytosol] => ADP [cytosol] + Iron (Fe3+) [cytosol] + H+ [cytosol] + Phosphate [cytosol]. Iron (III) transport via ABC system (periplasm to cytoplasm) (EC 3.6.3.30), encoded by k141_22_246 or (k141_22_246 and k141_25_430). Rhea 12332, 12333; MetaNetX MNXR99525.
- ATP [cytosol] + H2O [cytosol] + Mercury charged 2 [cytosol] => ADP [cytosol] + H+ [cytosol] + Mercury charged 2 [periplasm] + Phosphate [cytosol]. Mercury (Hg+2) ABC transporter (periplasm), encoded by k141_25_62 or k141_31_13. MetaNetX MNXR100623.
- ATP [cytosol] + H2O [cytosol] + Magnesium [periplasm] => ADP [cytosol] + H+ [cytosol] + Magnesium [cytosol] + Phosphate [cytosol]. Magnesium (Mg+2) ABC transporter (ubtake, periplasm) (EC 3.6.3.2), encoded by k141_22_176 or k141_28_13. Rhea 10260, 10261; MetaNetX MNXR101505.
- 2 H+ [periplasm] + Sodium [cytosol] => 2 H+ [cytosol] + Sodium [periplasm]. Sodium proton antiporter (H:NA is 2) (periplasm), encoded by k141_25_617. Rhea 29251, 29252; MetaNetX MNXR101915.
- H+ [periplasm] + Sodium [cytosol] => H+ [cytosol] + Sodium [periplasm]. Sodium transport out via proton antiport (cytoplasm to periplasm), encoded by k141_25_131 or k141_28_10. Rhea 29419, 29420; MetaNetX MNXR101803.
- Ammonium [periplasm] <=> Ammonium [cytosol]. Ammonia reversible transport (periplasm), encoded by k141_25_132 (can also be spontaneous). Rhea 28747, 28748; MetaNetX MNXR101950.
- O2 [periplasm] <=> O2 [cytosol]. O2 transport via diffusion (periplasm), spontaneous (no gene). MetaNetX MNXR102090.
- ATP [cytosol] + H2O [cytosol] + Phosphate [periplasm] => ADP [cytosol] + H+ [cytosol] + 2 Phosphate [cytosol]. Phosphate transport via ABC system (uptake, periplasm) (EC 3.6.3.27), encoded by (k141_25_295 and k141_25_297) or (k141_25_295 and k141_25_296 and k141_25_297) or (k141_25_294 and k141_25_295 and k141_25_296 and k141_25_297). Rhea 24440, 24441; MetaNetX MNXR102870.
- ATP [cytosol] + H2O [cytosol] + Salmochelin-S4-Fe-III [periplasm] => ADP [cytosol] + H+ [cytosol] + Phosphate [cytosol] + Salmochelin-S4-Fe-III [cytosol]. Salmochelin S4 Fe III transport via ABC system periplasm, no gene assigned. MetaNetX MNXR104256.
- FADH2 + 2 Salmochelin-S4-Fe-III => FAD + 2 Fe2+ + 4 H+ + 2 Salmochelin-S4 in the cytosol. Salmochelin S4 Fe III reduction Fe III unloading, no gene assigned. MetaNetX MNXR104253.
- H+ [periplasm] + Salmochelin-S4 [periplasm] => H+ [cytosol] + Salmochelin-S4 [extracellular space]. Salmochelin S4 transport secretion periplasm, no gene assigned. MetaNetX MNXR104261.
- ATP [cytosol] + Cadmium [cytosol] + H2O [cytosol] => ADP [cytosol] + Cadmium [periplasm] + H+ [cytosol] + Phosphate [cytosol]. Cadmium (Cd+2) ABC transporter (periplasm) (EC 3.6.3.3, 3.6.3.46), encoded by k141_25_62 or k141_31_13. Rhea 12132, 12133; MetaNetX MNXR96495.
- Cadmium [periplasm] => Cadmium [cytosol]. Cadmium (+2) transport in via permease (no H+), no gene assigned. Rhea 28707, 28708; MetaNetX MNXR96499.
- Cadmium [cytosol] + H+ [periplasm] => Cadmium [periplasm] + H+ [cytosol]. Cadmium (Cd+2) transport out via proton antiport (periplasm), encoded by k141_22_239. Rhea 28739, 28740; MetaNetX MNXR96497.
- 2 Chloride [cytosol] + H+ [periplasm] => 2 Chloride [periplasm] + H+ [cytosol]. Chloride transport out via proton antiport (2:1) (periplasm), encoded by k141_25_73 or k141_28_25. Rhea 29567, 29568; MetaNetX MNXR96796.
- Chloride [periplasm] => Chloride [cytosol]. Chloride ion transport in via diffusion (periplasm), encoded by k141_25_73.
- ATP [cytosol] + Co2+ [cytosol] + H2O [cytosol] => ADP [cytosol] + Co2+ [periplasm] + H+ [cytosol] + Phosphate [cytosol]. Cobalt (Co+2) ABC transporter (periplasm), encoded by k141_22_73 or k141_25_62 or k141_31_13. Rhea 32779, 32780; MetaNetX MNXR96819.
- ATP [cytosol] + Co2+ [periplasm] + H2O [cytosol] => ADP [cytosol] + Co2+ [cytosol] + H+ [cytosol] + Phosphate [cytosol]. Cobalt II transport via ABC system periplasm I, encoded by k141_22_73 or k141_25_627. Rhea 32779, 32780; MetaNetX MNXR96862.
- Co2+ [cytosol] + H+ [periplasm] => Co2+ [periplasm] + H+ [cytosol]. Cobalt (Co+2) transport out via proton antiport (periplasm), encoded by k141_22_239. MetaNetX MNXR96820.
- H+ [periplasm] + Potassium [periplasm] => H+ [cytosol] + Potassium [cytosol]. Potassium transport in via proton symport (periplasm), encoded by k141_22_78 or k141_7_6. Rhea 28490, 28491; MetaNetX MNXR100951.
- H+ [periplasm] + Potassium [cytosol] => H+ [cytosol] + Potassium [periplasm]. Potassium transport out via proton antiport (periplasm), encoded by k141_25_131. Rhea 29467, 29468; MetaNetX MNXR100939.
- H+ [periplasm] + Manganese [cytosol] => H+ [cytosol] + Manganese [periplasm]. Manganese (Mn+2) transport out via proton antiport (periplasm), encoded by k141_22_239. MetaNetX MNXR101669.
- ATP [cytosol] + H2O [cytosol] + Manganese [periplasm] => ADP [cytosol] + H+ [cytosol] + Manganese [cytosol] + Phosphate [cytosol]. Manganese Mn2 transport via ABC system periplasm (EC 3.6.3.35), encoded by k141_12_59 or k141_25_230 or (k141_12_58 and k141_12_59). Rhea 17365, 17366; MetaNetX MNXR101680.
- ATP [cytosol] + H2O [cytosol] + Nickel [cytosol] => ADP [cytosol] + H+ [cytosol] + Nickel [periplasm] + Phosphate [cytosol]. Nickle (Ni+2) ABC transporter (periplasm) (EC 3.6.3.24), encoded by k141_25_504 or k141_25_62 or k141_31_13. Rhea 15557, 15558; MetaNetX MNXR101955.
- ATP [cytosol] + H2O [cytosol] + Nickel [periplasm] => ADP [cytosol] + H+ [cytosol] + Nickel [cytosol] + Phosphate [cytosol]. Nickel transport via ABC system (uptake, periplasm) (EC 3.6.3.24), encoded by k141_22_176 or k141_22_185 or k141_22_73 or k141_25_501 or k141_25_627 or (k141_22_183 and k141_22_217) or (k141_12_85 and k141_22_183 and k141_22_217) or (k141_22_183 and k141_25_500 and k141_25_501 and k141_25_504). Rhea 15557, 15558; MetaNetX MNXR101959.
- H+ [periplasm] + Nickel [cytosol] => H+ [cytosol] + Nickel [periplasm]. Nickle (Ni+2) transport out via proton antiport (periplasm), encoded by k141_22_239. MetaNetX MNXR101956.
- ATP [cytosol] + H2O [cytosol] + Zinc [cytosol] => ADP [cytosol] + H+ [cytosol] + Phosphate [cytosol] + Zinc [periplasm]. Zinc (Zn+2) ABC transporter, efflux (periplasm) (EC 3.6.3.5), encoded by k141_25_62 or k141_31_13. Rhea 20621, 20622; MetaNetX MNXR105277.
- ATP [cytosol] + H2O [cytosol] + Zinc [periplasm] => ADP [cytosol] + H+ [cytosol] + Phosphate [cytosol] + Zinc [cytosol]. Zinc (Zn+2) transport via ABC system (periplasm) (EC 3.6.3.5), encoded by k141_12_145 or k141_12_59. Rhea 29795, 29796; MetaNetX MNXR105281.
- H+ [periplasm] + Zinc [cytosol] => H+ [cytosol] + Zinc [periplasm]. Zinc (Zn+2) transport out via proton antiport (periplasm), encoded by k141_22_239. Rhea 28839, 28840; MetaNetX MNXR105278.

Genes: k141_25_62, k141_31_13, k141_22_239, k141_25_73, k141_28_25, k141_22_73, k141_25_627, k141_25_642, k141_12_58, k141_12_59, k141_15_7, k141_22_246, k141_25_430, k141_22_78, k141_7_6, k141_25_131, k141_22_176, k141_28_13, k141_25_230, k141_25_617, k141_28_10, k141_25_132, k141_25_504, k141_22_185, k141_25_501, k141_22_183, k141_22_217, k141_12_85, k141_25_500, k141_25_295, k141_25_297, k141_25_296, k141_25_294, k141_12_145

Subsystem: Inorganic Ion Transport and Metabolism